One subsystem of SRR9220156.asm1 (Gibbons-Lab/2021_microbiome_course_data), a genome-scale metabolic model of an organism or community that the file does not name: 11 reactions and 9 genes.
The model file names no subsystems; reactions are grouped by the subsystem or pathway that their identifiers have in BiGG, VMH, KEGG or MetaCyc, so a group may be only a fragment of its pathway.

- H2O + Salicin 6-phosphate <-> 2-(Hydroxymethyl)phenol + Beta D glucose 6 phosphate in the cytosol. Salicin 6-phosphate glucohydrolase, encoded by k141_94_24.
- Acetyl phosphate + H2O -> Acetate + H+ + Phosphate in the cytosol. Acylphosphatase (2), encoded by k141_207_158.
- Acetate + ATP + CoA -> Acetyl-CoA + AMP + Diphosphate in the cytosol. Acetyl-CoA synthetase, encoded by k141_48_135.
- Isocitrate + NADP+ <-> H+ + NADPH + Oxalosuccinate in the cytosol. Isocitrate:NADP+ oxidoreductase (decarboxylating), encoded by k141_207_5.
- H+ + Oxalosuccinate -> 2-Oxoglutarate + CO2 in the cytosol. Oxalosuccinate carboxy-lyase (2-oxoglutarate-forming), encoded by k141_207_5.
- L-Lactate + Menaquinone 7 -> Menaquinol 7 + Pyruvate in the cytosol. Lactate-quinone oxidoreductase, encoded by k141_110_20.
- H2O + Menaquinone 7 + Pyruvate -> Acetate + CO2 + Menaquinol 7 in the cytosol. Pyruvate:menaquinone oxidoreductase, encoded by k141_206_4.
- L-Malate + Menaquinone 7 -> Menaquinol 7 + Oxaloacetate in the cytosol. Malate dehydrogenase (menaquinone 7 as acceptor), encoded by k141_110_20.
- ATP + Sedoheptulose 7-phosphate -> ADP + Sedoheptulose 1,7-bisphosphate + H+ in the cytosol. Phosphofructokinase (s7p), encoded by k141_9_18.
- Glyceraldehyde 3-phosphate + NAD+ + Phosphate -> 3-Phospho-D-glyceroyl phosphate + NADH + H+ in the cytosol. Glyceraldehyde-3-phosphate dehydrogenase, encoded by k141_120_10.
- 3-Phospho-D-glyceroyl phosphate + NADPH + H+ -> Glyceraldehyde 3-phosphate + NADP+ + Phosphate in the cytosol. Glyceraldehyde-3-phosphate dehydrogenase (NADP), encoded by k141_235_5.

Subsystem: Energy Production and Conversion